One subsystem of KBase model GCF_000007265.1, a genome-scale metabolic model of Streptococcus agalactiae 2603V/R: 11 reactions and 9 genes.
The model file names no subsystems; reactions are grouped by the subsystem or pathway that their identifiers have in BiGG, VMH, KEGG or MetaCyc, so a group may be only a fragment of its pathway.

- CTP + 2-C-methyl-D-erythritol4-phosphate ⇌ PPi + 4--cytidine5-diphospho-2-C-methyl-D-erythritol in the cytosol. CTP: 2-C-Methyl-D-erythritol 4-phosphate cytidylyltransferase (EC 2.7.7.60), encoded by SAG1417.
- ATP + 4--cytidine5-diphospho-2-C-methyl-D-erythritol ⇌ ADP + H+ + 2-phospho-4--cytidine5-diphospho-2-C-methyl-D-erythritol in the cytosol. ATP:4-(Cytidine 5'-diphospho)-2-C-methyl-D-erythritol 2-phosphotransferase (EC 2.7.1.148), encoded by SAG0153.
- 2 NADPH + 2 H+ + HMG-CoA → 2 NADP + CoA + Mevalonic acid in the cytosol. (R)-Mevalonate:NADP+ oxidoreductase (CoA acylating) (EC 1.1.1.34), no gene assigned.
- ATP + Mevalonic acid ⇌ ADP + H+ + 5-phosphomevalonate in the cytosol. ATP:(R)-mevalonate 5-phosphotransferase (EC 2.7.1.36), encoded by SAG1326.
- ATP + H+ + 5-phosphomevalonate ⇌ ADP + 5-diphosphomevalonate in the cytosol. ATP:(R)-5-phosphomevalonate phosphotransferase (EC 2.7.4.2), encoded by SAG1324.
- ATP + 5-diphosphomevalonate → ADP + Phosphate + CO2 + Isopentenyldiphosphate in the cytosol. ATP:(R)-5-diphosphomevalonate carboxy-lyase (adding ATP; isopentenyl-diphosphate-forming) (EC 4.1.1.33), encoded by SAG1325.
- Isopentenyldiphosphate + Farnesyldiphosphate → PPi + H+ + Geranylgeranyl diphosphate in the cytosol. trans,trans-Farnesyl-diphosphate:isopentenyl-diphosphate farnesyltranstransferase (EC 2.5.1.29), encoded by SAG1738.
- Isopentenyldiphosphate ⇌ DMAPP in the cytosol. Isopentenyl-diphosphate delta3-delta2-isomerase (EC 5.3.3.2), encoded by SAG1323.
- Isopentenyldiphosphate + DMAPP → PPi + H+ + Geranyldiphosphate in the cytosol. Dimethylallyl-diphosphate:isopentenyl-diphosphate (EC 2.5.1.1), encoded by SAG0498.
- Isopentenyldiphosphate + Geranyldiphosphate → PPi + H+ + Farnesyldiphosphate in the cytosol. Geranyl-diphosphate:isopentenyl-diphosphate geranyltrans-transferase (EC 2.5.1.10), encoded by SAG0498.
- 8 Isopentenyldiphosphate + Farnesyldiphosphate ⇌ 8 PPi + 8 H+ + Bactoprenyl diphosphate in the cytosol. Undecaprenyl diphosphate synthase (EC 2.5.1.31), encoded by SAG1916.

Subsystem: Terpenoid backbone biosynthesis